KBase model GCF_000300235.2: Ubiquinone and other terpenoid-quinone biosynthesis
Organism: Thalassospira xiamenensis M-5 = DSM 17429
16 reactions and 16 genes.
The model file names no subsystems; reactions are grouped by the subsystem or pathway that their identifiers have in BiGG, VMH, KEGG or MetaCyc, so a group may be only a fragment of its pathway.

- S-Adenosyl-L-methionine + 2-Octaprenyl-6-methoxy-1,4-benzoquinone => S-Adenosyl-homocysteine + H+ + 2-Octaprenyl-3-methyl-6-methoxy-1,4-benzoquinone in the cytosol. rxn03397_c0 (EC 2.1.1.201), encoded by TH3_RS04365.
- S-Adenosyl-L-methionine + 2-Octaprenyl-3-methyl-5-hydroxy-6-methoxy-1,4-benzoquinone <=> S-Adenosyl-homocysteine + H+ + Ubiquinone-8 in the cytosol. 3-demethylubiquinone-9 3-o-methyltransferase (EC 2.1.1.64), encoded by ubiG [TH3_RS15020].
- S-Adenosyl-L-methionine + 2-Octaprenyl-6-hydroxyphenol <=> S-Adenosyl-homocysteine + H+ + 2-Octaprenyl-6-methoxyphenol in the cytosol. S-adenosyl-L-methionine:3-(all-trans-octaprenyl)benzene-1,2-diol 2-O-methyltransferase (EC 2.1.1.222), encoded by ubiG [TH3_RS15020].
- NADPH + O2 + H+ + 2-Octaprenyl-3-methyl-6-methoxy-1,4-benzoquinone => H2O + NADP + 2-Octaprenyl-3-methyl-5-hydroxy-6-methoxy-1,4-benzoquinone in the cytosol. 2-Octaprenyl-3-methyl-6-methoxy-1,4-benzoquinone ,NADPH2:oxygen oxidoreductase (EC 1.14.13.-), no gene assigned.
- 2-Oxoglutarate + L-Tyrosine <=> L-Glutamate + p-hydroxyphenylpyruvate in the cytosol. L-Tyrosine:2-oxoglutarate aminotransferase (EC 2.6.1.1, 2.6.1.5, 2.6.1.57), encoded by (TH3_RS08090 and pdxR [TH3_RS15400] and TH3_RS11775 and TH3_RS12925 and TH3_RS16705 and TH3_RS13080 and TH3_RS08650) or hisC [TH3_RS18030].
- O2 + p-hydroxyphenylpyruvate <=> CO2 + Homogentisate in the cytosol. 4-Hydroxyphenylpyruvate:oxygen oxidoreductase (hydroxylating,decarboxylating) (EC 1.13.11.27), encoded by TH3_RS00455 and hppD [TH3_RS02430].
- S-Adenosyl-L-methionine + Demethylphylloquinone => S-Adenosyl-homocysteine + H+ + Vitamin K1 in the cytosol. rxn04674 (EC 2.1.1.163), encoded by TH3_RS04365.
- SHCHC => H2O + Succinylbenzoate in the cytosol. (1R,6R)-6-hydroxy-2-succinylcyclohexa-2,4-diene-1-carboxylate hydrolyase (2-succinylbenzoate-forming) (EC 4.2.1.113), no gene assigned.
- ATP + CoA + Succinylbenzoate => PPi + AMP + H+ + Succinylbenzoyl-CoA in the cytosol. O-Succinylbenzoate:CoA ligase (AMP-forming) (EC 6.2.1.26), no gene assigned.
- Succinylbenzoyl-CoA => CoA + 1-4-Dihydroxy-2-naphthoate in the cytosol. O-Succinylbenzoyl-CoA 1,4-dihydroxy-2-naphthoate-lyase (EC 4.1.3.36), no gene assigned.
- Chorismate => Isochorismate in the cytosol. Chorismate hydroxymutase (EC 5.4.4.2, 5.4.99.6), no gene assigned.
- Chorismate => Pyruvate + 4-Hydroxybenzoate in the cytosol. chorismate pyruvate-lyase (4-hydroxybenzoate-forming) (EC 4.1.3.40), no gene assigned.
- 4-Hydroxybenzoate + Solanesyl diphosphate <=> PPi + H+ + Nonaprenyl-4-hydroxybenzoate in the cytosol. solanesyl-diphosphate:4-hydroxybenzoate nonaprenyltransferase (EC 2.5.1.39), encoded by ubiA [TH3_RS03195].
- 4-Hydroxybenzoate + Farnesylfarnesylgeraniol => PPi + H+ + 3-Octaprenyl-4-hydroxybenzoate in the cytosol. all-trans-octaprenyl-diphosphate:4-hydroxybenzoate 3-octaprenyltransferase (EC 2.5.1.-, 2.5.1.39), encoded by ubiA [TH3_RS03195].
- H+ + 3-Octaprenyl-4-hydroxybenzoate => CO2 + 2-Octaprenylphenol in the cytosol. 3-octaprenyl-4-hydroxybenzoate carboxy-lyase (EC 4.1.1.-), encoded by TH3_RS03170 or TH3_RS14830.
- NADPH + O2 + H+ + 2-Octaprenylphenol => H2O + NADP + 2-Octaprenyl-6-hydroxyphenol in the cytosol. rxn03394 (EC 1.14.13.-), encoded by ubiB [TH3_RS00605].